De Novo Triacylglycerol Biosynthesis TG(22:0/i-12:0/i-22:0) (SMP0106291, PW107332)

Organism: Rattus norvegicus
Category: Metabolic

Summary:
A triglyceride (TG, triacylglycerol, TAG, or triacylglyceride) is an ester derived from glycerol and three fatty acids. Triglycerides are the main constituents of body fat in humans and other animals, as well as vegetable fat. They are also present in the blood to enable the bidirectional transference of adipose fat and blood glucose from the liver, and are a major component of human skin oils (Wikipedia). De novo biosynthesis of triglycerides is also known as the phosphatidic acid pathway, and it is mainly associated with the liver and adipose tissue. All membrane-localized enzymes are coloured dark green in the image. First, dihydroxyacetone phosphate (or glycerone phosphate) from glycolysis is used by the cytosolic enzyme glycerol-3-phosphate dehydrogenase [NAD(+)] to synthesize sn-glycerol 3-phosphate. Second, the mitochondrial outer membrane enzyme glycerol-3-phosphate acyltransferase esterifies an acyl-group to the sn-1 position of sn-glycerol 3-phosphate to form 1-acyl-sn-glycerol 3-phosphate (lysophosphatidic acid or LPA). The next three steps are localized to the endoplasmic reticulum membrane. The enzyme 1-acyl-sn-glycerol-3-phosphate acyltransferase converts LPA into phosphatidic acid (1,2-diacyl-sn-glycerol 3-phosphate) by esterifying an acyl-group to the sn-2 position of the glycerol backbone. Next, magnesium-dependent phosphatidate phosphatase catalyzes the conversion of phosphatidic acid into diacylglycerol. Last, the enzyme diacylglycerol O-acyltransferase synthesizes triacylglycerol from diacylglycerol and a fatty acyl-CoA.

Reactions and transport:
1. NADH + Dihydroxyacetone phosphate + Hydrogen Ion => NAD + Glycerol 3-phosphate; enzyme: Glycerol-3-phosphate dehydrogenase [NAD(+)], cytoplasmic (Gpd1l)
2. Docosanoyl-CoA + Glycerol 3-phosphate => Coenzyme A + LPA(22:0/0:0); enzyme: Glycerol-3-phosphate acyltransferase 2, mitochondrial (Gpat2)
3. Transport: LPA(22:0/0:0) [Mitochondrial Outer Membrane] => LPA(22:0/0:0) [Endoplasmic Reticulum Membrane]
4. Isododecanoyl-CoA + LPA(22:0/0:0) => Coenzyme A + PA(22:0/i-12:0); enzyme: 1-acylglycerol-3-phosphate O-acyltransferase 1
5. Water + PA(22:0/i-12:0) => DG(22:0/i-12:0/0:0) + Phosphate; enzyme: Lipin 2
6. DG(22:0/i-12:0/0:0) + Isodocosanoyl-CoA => Coenzyme A + TG(22:0/i-12:0/i-22:0); enzyme: Diacylglycerol O-acyltransferase (Dgat1)

Linked pathways:
Glycolysis via Dihydroxyacetone phosphate

Proteins:
Glycerol-3-phosphate dehydrogenase [NAD(+)] (Gpd1l, D3ZAP9); Glycerol-3-phosphate acyltransferase 2, mitochondrial (Gpat2, D3ZI76); 1-acylglycerol-3-phosphate O-acyltransferase 1; Lipin 2; Diacylglycerol O-acyltransferase 1 (Dgat1, Q9ERM3)

Metabolites:
Coenzyme A; DG(22:0/i-12:0/0:0); Dihydroxyacetone phosphate; Docosanoyl-CoA; Glycerol 3-phosphate; Hydrogen Ion; Isodocosanoyl-CoA; Isododecanoyl-CoA; LPA(22:0/0:0); NAD; NADH; PA(22:0/i-12:0); Phosphate; TG(22:0/i-12:0/i-22:0); Water